glycolysis IV (plant cytosol) in Megasphaera sp. MJR8396C
Subsystem of 2775506928_genes (wtscott31/megasphaera-mjr8396c-gem), a genome-scale metabolic model of Megasphaera sp. MJR8396C. It holds 37 reactions and 10 genes.

reaction | equation | compartment | EC | gene rule | PMID
rxn00459_c0: 2-phospho-D-glycerate hydro-lyase (phosphoenolpyruvate-forming) | 2-Phospho-D-glycerate <-> H2O + Phosphoenolpyruvate | cytosol | 4.2.1.11 | 2776381439 | -
rxn00148_c0: ATP:pyruvate 2-O-phosphotransferase | H+ + ADP + Phosphoenolpyruvate -> Pyruvate + ATP | cytosol | 2.7.1.40 | 2776382082 | -
rxn00304_c0: GTP:pyruvate 2-O-phosphotransferase | H+ + Phosphoenolpyruvate + GDP -> Pyruvate + GTP | cytosol | 2.7.1.40 | 2776382082 | -
rxn00411_c0: CTP:pyruvate 2-O-phosphotransferase | H+ + Phosphoenolpyruvate + CDP -> Pyruvate + CTP | cytosol | 2.7.1.40 | 2776382082 | -
rxn00554_c0: CTP:D-fructose-6-phosphate 1-phosphotransferase | CTP + D-fructose-6-phosphate -> H+ + CDP + D-fructose-1,6-bisphosphate | cytosol | 2.7.1.11 | 2776382220 | -
rxn00786_c0: D-fructose-1,6-bisphosphate D-glyceraldehyde-3-phosphate-lyase (glycerone-phosphate-forming) | D-fructose-1,6-bisphosphate <-> Glyceraldehyde3-phosphate + Glycerone-phosphate | cytosol | 4.1.2.13 | 2776382241 or 2776382629 | -
rxn00747_c0: D-glyceraldehyde-3-phosphate aldose-ketose-isomerase | Glyceraldehyde3-phosphate <-> Glycerone-phosphate | cytosol | 5.3.1.1 | 2776381350 | -
rxn01334_c0: Sedoheptulose 1,7-bisphosphate D-glyceraldehyde-3-phosphate-lyase | Sedoheptulose 1,7-bisphosphate <-> Glycerone-phosphate + D-Erythrose4-phosphate | cytosol | 4.1.2.13 | 2776382241 or 2776382629 | -
rxn01870_c0: D-Fructose 1-phosphate D-glyceraldehyde-3-phosphate-lyase | D-fructose-1-phosphate <-> Glycerone-phosphate + D-Glyceraldehyde | cytosol | 4.1.2.13 | 2776382241 or 2776382629 | -
rxn15116_c0: beta-D-fructose-1,6-bisphosphate D-glyceraldehyde-3-phosphate-lyase (glycerone-phosphate-forming) | 1,6-di-O-phosphonato-beta-D-fructofuranose <-> Glyceraldehyde3-phosphate + Glycerone-phosphate | cytosol | 4.1.2.13 | 2776382241 or 2776382629 | -
rxn00779_c0: D-glyceraldehyde 3-phosphate:NADP+ oxidoreductase | H2O + NADP + Glyceraldehyde3-phosphate -> 2 H+ + NADPH + 3-Phosphoglycerate | cytosol | 1.2.1.9 | 2776383276 | -
rxn01100_c0: ATP:3-phospho-D-glycerate 1-phosphotransferase | ATP + 3-Phosphoglycerate <-> ADP + 1,3-Bisphospho-D-glycerate | cytosol | 2.7.2.3 | 2776381349 | -
rxn00781_c0: D-Glyceraldehyde-3-phosphate:NAD+ oxidoreductase(phosphorylating) | Phosphate + NAD + Glyceraldehyde3-phosphate <-> H+ + NADH + 1,3-Bisphospho-D-glycerate | cytosol | 1.2.1.12 | 2776381346 | -
rxn01106_c0: 2-Phospho-D-glycerate 2,3-phosphomutase | 2-Phospho-D-glycerate <-> 3-Phosphoglycerate | cytosol | 5.4.2.12 | 2776381347 | -
rxn01346_c0: CTP:Sedoheptulose 7-phosphate 1-phosphotransferase | CTP + Sedoheptulose7-phosphate -> H+ + CDP + Sedoheptulose 1,7-bisphosphate | cytosol | 2.7.1.11 | 2776382220 | -
rxn02315_c0: CTP:D-Tagatose 6-phosphate 1-phosphotransferase | CTP + D-Tagatose 6-phosphate -> H+ + CDP + D-Tagatose 1,6-biphosphate | cytosol | 2.7.1.11 | 2776382220 | -
rxn15063_c0: CTP:D-fructose-6-phosphate 1-phosphotransferase | CTP + 6-O-phosphonato-beta-D-fructofuranose -> H+ + CDP + 1,6-di-O-phosphonato-beta-D-fructofuranose | cytosol | 2.7.1.11 | 2776382220 | -
rxn00460_c0: UTP:pyruvate 2-O-phosphotransferase | H+ + UDP + Phosphoenolpyruvate -> Pyruvate + UTP | cytosol | 2.7.1.40 | 2776382082 | -
rxn00556_c0: UTP:D-fructose-6-phosphate 1-phosphotransferase | UTP + D-fructose-6-phosphate -> H+ + UDP + D-fructose-1,6-bisphosphate | cytosol | 2.7.1.11 | 2776382220 | -
rxn01347_c0: UTP:Sedoheptulose 7-phosphate 1-phosphotransferase | UTP + Sedoheptulose7-phosphate -> H+ + UDP + Sedoheptulose 1,7-bisphosphate | cytosol | 2.7.1.11 | 2776382220 | -
rxn02316_c0: UTP:D-Tagatose 6-phosphate 1-phosphotransferase | UTP + D-Tagatose 6-phosphate -> H+ + UDP + D-Tagatose 1,6-biphosphate | cytosol | 2.7.1.11 | 2776382220 | -
rxn15065_c0: UTP:D-fructose-6-phosphate 1-phosphotransferase | UTP + 6-O-phosphonato-beta-D-fructofuranose -> H+ + UDP + 1,6-di-O-phosphonato-beta-D-fructofuranose | cytosol | 2.7.1.11 | 2776382220 | -
rxn00517_c0: ITP:pyruvate 2-O-phosphotransferase | H+ + Phosphoenolpyruvate + IDP -> Pyruvate + ITP | cytosol | 2.7.1.40 | 2776382082 | -
rxn00557_c0: ITP:D-fructose-6-phosphate 1-phosphotransferase | ITP + D-fructose-6-phosphate -> H+ + IDP + D-fructose-1,6-bisphosphate | cytosol | 2.7.1.11 | 2776382220 | -
rxn01348_c0: ITP:Sedoheptulose 7-phosphate 1-phosphotransferase | ITP + Sedoheptulose7-phosphate -> H+ + IDP + Sedoheptulose 1,7-bisphosphate | cytosol | 2.7.1.11 | 2776382220 | -
rxn02317_c0: ITP:D-Tagatose 6-phosphate 1-phosphotransferase | ITP + D-Tagatose 6-phosphate -> H+ + IDP + D-Tagatose 1,6-biphosphate | cytosol | 2.7.1.11 | 2776382220 | -
rxn15066_c0: ITP:D-fructose-6-phosphate 1-phosphotransferase | ITP + 6-O-phosphonato-beta-D-fructofuranose -> H+ + IDP + 1,6-di-O-phosphonato-beta-D-fructofuranose | cytosol | 2.7.1.11 | 2776382220 | -
rxn00840_c0: dATP:pyruvate 2-O-phosphotransferase | H+ + Phosphoenolpyruvate + dADP -> Pyruvate + dATP | cytosol | 2.7.1.40 | 2776382082 | -
rxn01354_c0: dGTP:pyruvate 2-O-phosphotransferase | H+ + Phosphoenolpyruvate + dGDP -> Pyruvate + dGTP | cytosol | 2.7.1.40 | 2776382082 | -
rxn01667_c0: NTP:pyruvate O2-phosphotransferase | H+ + Phosphoenolpyruvate + NDP -> Pyruvate + NTP | cytosol | 2.7.1.40 | 2776382082 | -
rxn00545_c0: ATP:D-fructose-6-phosphate 1-phosphotransferase | ATP + D-fructose-6-phosphate -> H+ + ADP + D-fructose-1,6-bisphosphate | cytosol | 2.7.1.11 | 2776382220 | -
rxn00551_c0: diphosphate:D-fructose-6-phosphate 1-phosphotransferase | PPi + D-fructose-6-phosphate -> Phosphate + H+ + D-fructose-1,6-bisphosphate | cytosol | 2.7.1.90 | 2776382220 | -
rxn01343_c0: ATP:Sedoheptulose 7-phosphate 1-phosphotransferase | ATP + Sedoheptulose7-phosphate -> H+ + ADP + Sedoheptulose 1,7-bisphosphate | cytosol | 2.7.1.11 | 2776382220 | -
rxn02314_c0: ATP:D-tagatose-6-phosphate 1-phosphotransferase | ATP + D-Tagatose 6-phosphate -> H+ + ADP + D-Tagatose 1,6-biphosphate | cytosol | 2.7.1.11 | 2776382220 | -
rxn02936_c0: 3-Phospho-D-erythronate hydro-lyase | 3-Phospho-D-erythronate <-> H2O + Phosphoenol-4-deoxy-3-tetrulosonate | cytosol | 4.2.1.11 | 2776381439 | -
rxn15298_c0: diphosphate:beta-D-fructose-6-phosphate 1-phosphotransferase | PPi + 6-O-phosphonato-beta-D-fructofuranose -> Phosphate + H+ + 1,6-di-O-phosphonato-beta-D-fructofuranose | cytosol | 2.7.1.90 | 2776382220 | -
rxn15493_c0: ATP:D-fructose-6-phosphate 1-phosphotransferase | ATP + 6-O-phosphonato-beta-D-fructofuranose -> H+ + ADP + 1,6-di-O-phosphonato-beta-D-fructofuranose | cytosol | 2.7.1.11 | 2776382220 | -